867914.5 (emmamglass/PATHGENN): Exchange and demand reactions
Organism: Staphylococcus aureus LAC
49 reactions.

Boundary reactions, extracellular, both ways: Nitrite; Folate; L-Proline; L-Tyrosine; Deoxyadenosine; L-Phenylalanine; Deoxyguanosine; Nitrate; Thiamin; Phosphate; Riboflavin; L-Tryptophan; Pyridoxol; Cl-; Na+; Sulfate; Citrulline; Mn2+; Co2+; K+; Nicotinamide; Fe2+; Trithionate; L-Valine; L-Cysteine; L-Leucine; PAN; L-Methionine; Deoxycytidine; Ca2+; BIOT; Mg; H+; H2O; Ubiquinol-8; L-Alanine; L-Arginine; L-Asparagine; L-Aspartate; L-Glutamine; L-Glutamate; Glycine; L-Histidine; L-Isoleucine; L-Lysine; L-Serine; L-Threonine; D-Glucose.
Boundary reactions, cytosol, leaves the system: Biomass.